One subsystem of HOT1A3_2OrMore_gapfill_model_SEED_model (wosnat/HOT1A3-model), a genome-scale metabolic model of an organism or community that the file does not name: 6 reactions and 4 genes.
The model file names no subsystems; reactions are grouped by the subsystem or pathway that their identifiers have in BiGG, VMH, KEGG or MetaCyc, so a group may be only a fragment of its pathway.

1. RXN-10654, EC 2.3.1.41
   2 H+ + Malonyl-acyl-carrierprotein- + Cis-Delta5-dodecenoyl-ACPs -> CO2 + ACP + 3-oxo-cis-D7-tetradecenoyl-ACPs  (cytosol_0)
   Genes: ACZ81_RS12335

2. RXN-10655, EC 1.1.1.100
   NADPH + 3-oxo-cis-D7-tetradecenoyl-ACPs <-> NADP + H+ + 3-hydroxy-cis-D7-tetraecenoyl-ACPs  (cytosol_0)
   Genes: ACZ81_RS08565

3. RXN-10656, EC 4.2.1.59
   3-hydroxy-cis-D7-tetraecenoyl-ACPs -> H2O + Trans-D3-cis-D7-tetradecenoyl-ACPs  (cytosol_0)
   Genes: ACZ81_RS10285 or ACZ81_RS04880

4. RXN-10658, EC 2.3.1.41
   2 H+ + Malonyl-acyl-carrierprotein- + Cis-Delta7-tetradecenoyl-ACPs -> CO2 + ACP + 3-oxo-cis-D9-hexadecenoyl-ACPs  (cytosol_0)
   Genes: ACZ81_RS12335

5. RXN-10659, EC 1.1.1.100
   NADPH + 3-oxo-cis-D9-hexadecenoyl-ACPs <-> NADP + 3-hydroxy-cis-D9-hexaecenoyl-ACPs  (cytosol_0)
   Genes: ACZ81_RS08565

6. RXN-10660, EC 4.2.1.59
   3-hydroxy-cis-D9-hexaecenoyl-ACPs -> H2O + O-[S-(2E,9Z-hexadecadienoylpantetheine)-4'-phosphoryl]-L-serine residue  (cytosol_0)
   Genes: ACZ81_RS04880 or ACZ81_RS10285

Genes: ACZ81_RS12335, ACZ81_RS10285, ACZ81_RS04880, ACZ81_RS08565

Subsystem: palmitoleate biosynthesis I (from (5Z)-dodec-5-enoate)